EMBL GEMs Oxalobacter formigenes HOxBLS: Methylglyoxal Metabolism
Organism: Oxalobacter formigenes HOxBLS
4 reactions and 5 genes.
The model file names no subsystems; reactions are grouped by the subsystem or pathway that their identifiers have in BiGG, VMH, KEGG or MetaCyc, so a group may be only a fragment of its pathway.

1. Methylglyoxal synthase (MGSA), EC 4.2.3.3
   Dihydroxyacetone phosphate => Methylglyoxal + Phosphate  (cytosol)
   Genes: none (spontaneous)

2. Aldose reductase (methylglyoxal) (ALR2), EC 1.1.1.-
   H+ + Methylglyoxal + NADPH => Acetol + NADP+  (cytosol)
   Genes: WP_005878077.1 or WP_005878095.1

3. Lactoylglutathione lyase (LGTHL), EC 4.4.1.5
   Reduced glutathione + Methylglyoxal => (R)-S-Lactoylglutathione  (cytosol)
   Genes: WP_005877510.1

4. Hydroxyacylglutathione hydrolase (GLYOX), EC 3.1.2.6
   H2O + (R)-S-Lactoylglutathione => Reduced glutathione + H+ + D-Lactate  (cytosol)
   Genes: WP_005877453.1 or WP_005878516.1